One subsystem of iLF82_1304 (pascalaldo/bigg_models_data), a genome-scale metabolic model of an organism or community that the file does not name: 11 reactions and 27 genes.

reaction | equation | compartment | EC | gene rule | PMID
acetate kinase | Acetate + ATP <-> ADP + Acetyl phosphate | cytosol | 2.7.2.1, 2.7.2.15 | LF82_2233 or LF82_0017 or LF82_1785 | -
phosphotransacetylase | Acetyl-CoA + Phosphate <-> Acetyl phosphate + CoA | cytosol | 2.3.1.8 | LF82_1763 or LF82_0583 | -
acetyl-CoA synthetase | Acetate + ATP + CoA -> Acetyl-CoA + AMP + Diphosphate | cytosol | 6.2.1.1 | LF82_0030 | -
acetaldehyde dehydrogenase (acetylating) | NAD+ + Acetaldehyde + CoA <-> Acetyl-CoA + H+ + NADH | cytosol | 1.2.1.10 | LF82_0035 | -
pyruvate synthase | Pyruvate + 2 flavodoxin semi oxidized + CoA <-> CO2 + Acetyl-CoA + H+ + 2 Flavodoxin reduced | cytosol | - | (LF82_0676 and LF82_2789) or (LF82_0677 and LF82_2789) | -
alcohol dehydrogenase (ethanol) | NAD+ + Ethanol <-> H+ + Acetaldehyde + NADH | cytosol | 1.1.1.1, 1.1.1.71 | LF82_0036 or LF82_0035 or LF82_0737 | -
D-lactate dehydrogenase | D-Lactate + NAD+ <-> Pyruvate + H+ + NADH | cytosol | 1.1.1.28 | LF82_0496 or LF82_1173 | -
pyruvate formate lyase | Pyruvate + CoA -> Acetyl-CoA + Formate | cytosol | 2.3.1.54 | (LF82_1621 and LF82_2234) or (LF82_1624 and LF82_1623) or ((LF82_1621 and LF82_2234) and LF82_3111) | -
Formate-hydrogen lyase | H+ + Formate -> CO2 + H2 | cytosol | - | LF82_0629 and (LF82_1069 and LF82_1068 and LF82_1067 and LF82_1066 and LF82_1065 and LF82_1064) | - Closed in the default model.
Pyruvate flavodoxin oxidoreductase | flavodoxin-oxidized + H+ + Pyruvate + CoA -> CO2 + Acetyl-CoA + flavodoxin-reduced | cytosol | 1.2.7.-, 1.2.7.1 | (LF82_0676 and LF82_2789) or (LF82_0677 and LF82_2789) | -
oxaloacetate decarboxylase | H+ + Oxaloacetate -> CO2 + Pyruvate | cytosol | 1.1.1.38, 1.1.1.40, 4.1.1.3 | LF82_0546 | -

Genes: LF82_0035, LF82_2233, LF82_0017, LF82_1785, LF82_0030, LF82_0036, LF82_0737, LF82_0629, LF82_1069, LF82_1068, LF82_1067, LF82_1066, LF82_1065, LF82_1064, LF82_0496, LF82_1173, LF82_0546, LF82_1621, LF82_2234, LF82_1624, LF82_1623, LF82_3111, LF82_0676, LF82_2789, LF82_0677, LF82_1763, LF82_0583

Subsystem: Pyruvate Metabolism